Selenocompound metabolism in Gardnerella vaginalis
Subsystem of 2702.164 (emmamglass/bacterialvaginosis_interactions), a genome-scale metabolic model of Gardnerella vaginalis. It holds 4 reactions and 12 genes.
The model file names no subsystems; reactions are grouped by the subsystem or pathway that their identifiers have in BiGG, VMH, KEGG or MetaCyc, so a group may be only a fragment of its pathway.
The model names genes by KEGG entries, such as gak:X907_0578. These are probably homologs, not this organism's own genes.

1. ATP:selenate adenylyltransferase (rxn23129_c), EC 2.7.7.4
   Selenate + ATP ⇌ PPi + Adenylylselenate  (cytosol)
   Genes: gak:X907_0578 or rpe:RPE_1761 or rpd:RPD_1153 or azt:TSH58p_03810 or pmob:HG718_01310 or abq:ABAZ39_06030

2. 5-methyltetrahydropteroyltri-L-glutamate:L-selenohomocysteine Se-methyltransferase (rxn16206_c), EC 2.1.1.13, 2.1.1.14
   5-Methyltetrahydropteroyltri-L-glutamate + Selenohomocysteine ⇌ Tetrahydropteroyltri-L-glutamate + Selenomethionine  (cytosol)
   Genes: daa:AKL17_2636 or gvh:HMPREF9231_0819

3. Hydrogen selenide:NADP+ oxidoreductase (rxn32752_c), EC 1.8.1.-, 1.8.1.9
   Selenite + 3 NADPH + 4 H+ ⇌ Selenide + 3 H2O + 3 NADP  (cytosol)
   Genes: cmr:Cycma_1744 or tsm:ASU32_13775 or psyh:D0S48_18060 or gvg:HMPREF0421_20118

4. methaneselenol:NADP+ oxidoreductase (rxn16213_c), EC 1.8.1.9
   Methylselenic acid + 2 NADPH + 3 H+ ⇌ Methaneselenol + 2 H2O + 2 NADP  (cytosol)
   Genes: cmr:Cycma_1744 or tsm:ASU32_13775 or psyh:D0S48_18060 or gvg:HMPREF0421_20118

Genes: gak:X907_0578, rpe:RPE_1761, rpd:RPD_1153, azt:TSH58p_03810, pmob:HG718_01310, abq:ABAZ39_06030, daa:AKL17_2636, gvh:HMPREF9231_0819, cmr:Cycma_1744, tsm:ASU32_13775, psyh:D0S48_18060, gvg:HMPREF0421_20118